One subsystem of 1307444.5 (emmamglass/PATHGENN), a genome-scale metabolic model of Fusobacterium hwasookii ChDC F300: 10 reactions and 6 genes.
The model file names no subsystems; reactions are grouped by the subsystem or pathway that their identifiers have in BiGG, VMH, KEGG or MetaCyc, so a group may be only a fragment of its pathway.
The model names genes by KEGG entries, such as fhw:RN87_05310. These are probably homologs, not this organism's own genes.

- 3-Oxo-2-methylpropanoate + H2O + NAD <=> Methylmalonate + NADH + 2 H+ in the cytosol. (S)-Methylmalonate semialdehyde:NAD+ oxidoreductase (EC 1.2.1.3), encoded by fhw:RN87_05310.
- L-Valine + 2-Oxoglutarate <=> L-Glutamate + 3-Methyl-2-oxobutanoate in the cytosol. Valine Transaminase (EC 2.6.1.42, 2.6.1.6), encoded by fhw:RN87_09830.
- L-Isoleucine + 2-Oxoglutarate <=> L-Glutamate + 3MOP in the cytosol. Isoleucine Transaminase (EC 2.6.1.42), encoded by fhw:RN87_09830.
- L-Leucine + 2-Oxoglutarate <=> L-Glutamate + 4MOP in the cytosol. BRANCHED-CHAINAMINOTRANSFERLEU-RXN (EC 2.6.1.42, 2.6.1.6, 2.6.1.67), encoded by fhw:RN87_09830.
- TPP + 4MOP + H+ <=> 3-Methyl-1-hydroxybutyl-TPP + CO2 in the cytosol. 3-methyl-2-oxobutanoate dehydrogenase, 4-Methyl-2-oxopentanoate transforming (EC 1.2.4.4), encoded by sta:STHERM_c19760 or stq:Spith_2022.
- 3MOP + TPP + H+ <=> 2-Methyl-1-hydroxybutyl-TPP + CO2 in the cytosol. 3-methyl-2-oxobutanoate dehydrogenase, 3-Methyl-2-oxopentanoate transforming (EC 1.2.4.4), encoded by sta:STHERM_c19760 or stq:Spith_2022.
- TPP + H+ + 3-Methyl-2-oxobutanoate <=> CO2 + 2-Methyl-1-hydroxypropyl-TPP in the cytosol. 3-methyl-2-oxobutanoate dehydrogenase (EC 1.2.4.4), encoded by sta:STHERM_c19760 or stq:Spith_2022.
- 2-Methyl-1-hydroxypropyl-TPP + Lipoamide <=> TPP + S-(2-Methylpropionyl)-dihydrolipoamide in the cytosol. 3-methyl-2-oxobutanoate dehydrogenase, 2-Methyl-1-hydroxypropyl-ThPP transforming (EC 1.2.4.4), encoded by sta:STHERM_c19760 or stq:Spith_2022.
- L-methylmalonyl-CoA <=> D-methylmalonyl-CoA in the cytosol. Methylmalonyl-Coa Epimerase (EC 5.1.99.1), encoded by vil:CFK37_07065.
- Isovaleryl-CoA + FAD <=> Dimethylacryloyl-CoA + FADH2 in the cytosol. Isovaleryl-Coa Dehydrogenase (EC 1.3.8.4, 1.3.99.10, 1.3.99.3), encoded by psyt:DSAG12_01122.

Subsystem: Valine, leucine and isoleucine degradation